AGORA 1.03 Actinomyces viscosus C505: Exchange/demand reaction
Organism: Actinomyces viscosus C505
147 reactions and 114 genes.

reaction | equation | compartment | EC | gene rule | PMID
DM_atp_c_: Demand for ATP, Cytosolic | ATP + H2O => ADP + H+ + phosphate | cytosol | - | - | -
dreplication: DNA replication | => DNA replication | cytosol | - | g.2332.peg.141 and (g.2332.peg.1702 or g.2332.peg.2281 or g.2332.peg.176 or g.2332.peg.1910) and g.2332.peg.696 and unknown gene and (g.2332.peg.2202 or g.2332.peg.269) and g.2332.peg.576 and g.2332.peg.1940 and unknown gene and g.2332.peg.254 and g.2332.peg.1262 and g.2332.peg.959 and g.2332.peg.684 and g.2332.peg.2201 and g.2332.peg.2068 and (g.2332.peg.190 or g.2332.peg.903) and g.2332.peg.1430 and unknown genes and g.2332.peg.425 and g.2332.peg.529 and unknown gene and g.2332.peg.438 and g.2332.peg.585 | -
pbiosynthesis: Protein biosynthesis | => Protein biosynthesis | cytosol | - | (g.2332.peg.1473 or g.2332.peg.1651) and g.2332.peg.1912 and g.2332.peg.2570 and g.2332.peg.1664 and g.2332.peg.1204 and g.2332.peg.835 and g.2332.peg.1306 and g.2332.peg.1878 and unknown gene and g.2332.peg.1981 and g.2332.peg.1131 and g.2332.peg.1884 and g.2332.peg.1123 and unknown gene and g.2332.peg.904 and g.2332.peg.1392 and g.2332.peg.462 and g.2332.peg.1147 and g.2332.peg.1840 and g.2332.peg.1728 and g.2332.peg.781 and g.2332.peg.216 and g.2332.peg.1271 and g.2332.peg.433 and g.2332.peg.1199 and g.2332.peg.1045 and (g.2332.peg.1714 or g.2332.peg.2183) and g.2332.peg.41 and g.2332.peg.447 and g.2332.peg.1991 and unknown gene and g.2332.peg.1967 and g.2332.peg.514 and (g.2332.peg.1361 or g.2332.peg.1601) and (g.2332.peg.1515 or g.2332.peg.1224) and g.2332.peg.1830 and g.2332.peg.1829 and g.2332.peg.1827 and g.2332.peg.994 and g.2332.peg.688 and g.2332.peg.1110 and g.2332.peg.199 and g.2332.peg.1931 and g.2332.peg.849 and unknown gene and g.2332.peg.1907 and g.2332.peg.1294 and g.2332.peg.1532 and g.2332.peg.1339 and g.2332.peg.1795 and g.2332.peg.1238 and g.2332.peg.1543 and g.2332.peg.1868 and unknown gene and g.2332.peg.1459 and g.2332.peg.1118 and g.2332.peg.1444 and g.2332.peg.490 and g.2332.peg.1317 and g.2332.peg.1423 and g.2332.peg.1876 and g.2332.peg.1152 and g.2332.peg.1420 and g.2332.peg.1823 and g.2332.peg.1250 and g.2332.peg.1569 and (g.2332.peg.1679 or g.2332.peg.1323) and g.2332.peg.1145 and g.2332.peg.1087 and unknown gene and g.2332.peg.1355 and g.2332.peg.992 and g.2332.peg.1778 and g.2332.peg.338 and g.2332.peg.376 and g.2332.peg.1703 and g.2332.peg.2009 | -
rtranscription: RNA transcription | => RNA transcription | cytosol | - | unknown gene and g.2332.peg.149 and g.2332.peg.224 and unknown gene and g.2332.peg.415 and g.2332.peg.1159 and unknown gene and g.2332.peg.434 and g.2332.peg.1938 and g.2332.peg.1809 and (g.2332.peg.882 or g.2332.peg.863 or g.2332.peg.1517 or g.2332.peg.853 or g.2332.peg.1859 or g.2332.peg.564) and g.2332.peg.1397 and g.2332.peg.1144 | -
Boundary reactions, cytosol, leaves the system: 4-Hydroxy-benzyl alcohol; 5-Methylthio-D-ribose; Hydroquinone; L-homocysteine.
Boundary reactions, cytosol, both ways: 4,5-dihydroxy-2,3-pentanedione; Produced biomass.
Boundary reactions, extracellular space, both ways: meso-2,6-Diaminoheptanedioate; 4-Aminobenzoate; 4-hydroxybenzoate; L-cysteate(1-); acetate; acetaldehyde; N-acetyl-D-glucosamine; D-alanine; L-alanine; L-alanyl-L-aspartate; L-alanyl-L-glutamine; L-alanyl-L-glutamate; L-alanylglycine; L-alanyl-L-histidine; L-alanyl-L-leucine; L-alanyl-L-threonine; Allantoin; L-arabinose; Arbutin; L-argininium(1+); L-asparagine; L-aspartate(1-); Biotin; butanesulfonate; calcium(2+); Cadmium; L-cysteinylglycine; Choline; N,N-diacetylchitobiose; Citrate; Chloride; carbon dioxide; Co2+; cytosine; Cu2+; L-cysteine; Deoxycytidine; Dextrin; 2-deoxy-D-ribose; ethanesulfonate; Fe2+; Fe3+; Folate; Formate; D-Fructose; galactitol; D-Glucosamine; glycolaldehyde; D-glucose; L-glutamine; L-glutamate(1-); Glycine; Glycyl-L-asparagine; Glycyl-L-aspartate; glycine betaine; Glycerol; Gly-Cys; Glycyl-L-glutamine; Glycyl-L-glutamate; Glycylleucine; Glycyl-L-methionine; Glycylphenylalanine; Glycylproline; Glycyl-L-tyrosine; Reduced glutathione; Guanine; proton; Water; Hydrogen sulfide; hexanesulfonate; Hg2+; L-histidine; Hypoxanthine; L-isoleucine; myo-inositol; Isethionic acid; potassium; (R)-lactate; (S)-lactate; Lactose; L-leucine; L-lysinium(1+); Maltose; Maltohexaose; maltotriose; D-Mannose; mannotriose (beta-1,4); D-Methionine; L-methionine; L-methionyl-L-alanine; L-methionine-R-sulfoxide; L-Methionine Sulfoxide; magnesium; Mn2+; D-Mannitol; 3-(n-Morpholino)Propanesulfonic Acid; Menaquinone 7; methanesulfonate; Sodium; Nicotinate; Ammonium; Nitrite; Nitrate; O2; octadecanoate (n-C18:0); Lead; L-phenylalanine; Protoheme; hydrogenphosphate; propionate; Diphosphate; L-proline; Pyridoxamine; Pyridoxal; Pyridoxine; Raffinose; D-ribose; Salicin; D-glucitol; D-serine; L-serine; Siroheme; sulfate; Stachyose; Succinate; Sucrose; sulfoacetate; Taurine; Thiamin; L-threonine; Trehalose; tetradecanoate (n-C14:0); L-tyrosine; uracil; Urea; L-valine; Zinc.